One subsystem of 699246.3 (emmamglass/ProbioticsAndWomensHealth), a genome-scale metabolic model of Mageeibacillus indolicus UPII9-5: 4 reactions and 2 genes.
The model file names no subsystems; reactions are grouped by the subsystem or pathway that their identifiers have in BiGG, VMH, KEGG or MetaCyc, so a group may be only a fragment of its pathway.
The model names genes by KEGG entries, such as clo:HMPREF0868_0499. These are probably homologs, not this organism's own genes.

reaction | equation | compartment | EC | gene rule | PMID
O-Phospho-4-hydroxy-L-threonine phospho-lyase (adding water) | 4-(Phosphonooxy)-threonine + H2O => 4-Hydroxy-L-threonine + Phosphate | cytosol | 4.2.3.1 | clo:HMPREF0868_0499 | -
Rxnbwi-11.D | Pyridoxal + ATP <=> Pyridoxal phosphate + ADP + H+ | cytosol | 2.7.1.35 | clo:HMPREF0868_0502 | -
2.7.1.35 (Plastidal) | Pyridoxol + ATP <=> Pyridoxine phosphate + ADP + H+ | cytosol | 2.7.1.-, 2.7.1.35 | clo:HMPREF0868_0502 | -
2.7.1.35 (Plastidal) | PM + ATP <=> Pyridoxamine phosphate + ADP + H+ | cytosol | 2.7.1.35 | clo:HMPREF0868_0502 | -

Subsystem: Vitamin B6 metabolism